# Tryptophan metabolism - Salmonella enterica subsp. enterica serovar Heidelberg B182
KEGG pathway shb00380
Organism: Salmonella enterica subsp. enterica serovar Heidelberg B182 (Prokaryotes > Bacteria > Enterobacteria > Salmonella)
The steps and any description are KEGG's general ones. This genome's genes are matched to them by orthology.
Class: Metabolism > Amino acid metabolism

Reactions:
  3-Hydroxyanthranilate => Cinnavalininate. 2 3-Hydroxyanthranilate + 4 Oxygen <=> Cinnavalininate + 2 Superoxide + 2 Hydrogen peroxide + 2 H+ (R02670, EC 1.11.1.21, 1.11.1.6). Catalysed by catalase: SU5_01937; catalase-peroxidase: SU5_0205.
  Indolepyruvate => Indole-3-acetaldehyde. Indolepyruvate <=> Indole-3-acetaldehyde + CO2 (R01974, EC 4.1.1.74). Catalysed by indolepyruvate decarboxylase: SU5_03012.
  2-Oxoadipate => Glutaryl-CoA. 2-Oxoadipate + CoA + NAD+ <=> Glutaryl-CoA + CO2 + NADH + H+ (R01933, EC 1.2.1.-). Catalysed by dihydrolipoyl dehydrogenase: SU5_0789; 2-oxoglutarate dehydrogenase E2 component (dihydrolipoamide succinyltransferase): SU5_01416.
  Crotonoyl-CoA => (S)-3-Hydroxybutanoyl-CoA. (S)-3-Hydroxybutanoyl-CoA <=> Crotonoyl-CoA + H2O (R03026, EC 4.2.1.17). Catalysed by 3-hydroxyacyl-CoA dehydrogenase / enoyl-CoA hydratase / 3-hydroxybutyryl-CoA epimerase: SU5_02983; 3-hydroxyacyl-CoA dehydrogenase / enoyl-CoA hydratase / 3-hydroxybutyryl-CoA epimerase / enoyl-CoA isomerase: SU5_091.
  (S)-3-Hydroxybutanoyl-CoA => Acetoacetyl-CoA. (S)-3-Hydroxybutanoyl-CoA + NAD+ <=> Acetoacetyl-CoA + NADH + H+ (R01975, EC 1.1.1.35). Catalysed by 3-hydroxyacyl-CoA dehydrogenase / enoyl-CoA hydratase / 3-hydroxybutyryl-CoA epimerase: SU5_02983; 3-hydroxyacyl-CoA dehydrogenase / enoyl-CoA hydratase / 3-hydroxybutyryl-CoA epimerase / enoyl-CoA isomerase: SU5_091.
  Acetoacetyl-CoA => Acetyl-CoA. 2 Acetyl-CoA <=> CoA + Acetoacetyl-CoA (R00238, EC 2.3.1.9). Catalysed by acetyl-CoA C-acetyltransferase: SU5_03509.

Compounds on the reference map, across all species:
Acetyl-CoA; L-Tryptophan; Anthranilate; 2-Oxoadipate; L-Kynurenine; Indolepyruvate; Acetoacetyl-CoA; Tryptamine; Indole; Glutaryl-CoA; 3-Hydroxyanthranilate; Indole-3-acetaldehyde; 5-Hydroxy-L-tryptophan; Serotonin; Crotonoyl-CoA; Indole-3-acetate; Indole-3-ethanol; N-Acetylserotonin; 7,8-Dihydroxykynurenate; (S)-3-Hydroxybutanoyl-CoA; 7,8-Dihydro-7,8-dihydroxykynurenate; 4-(2-Aminophenyl)-2,4-dioxobutanoate; Melatonin; 4-Hydroxy-2-quinolinecarboxylic acid; 2-Aminophenol; 2-Aminophenoxazin-3-one; N-Acetylisatin; 2-Aminomuconate; N-Acetylindoxyl; Xanthurenic acid; (Indol-3-yl)acetamide; L-Formylkynurenine; 2,3-Dihydroxyindole; Indole-3-acetaldehyde oxime; 3-Indoleacetonitrile; 3-Hydroxy-L-kynurenine; (Indol-3-yl)glycolaldehyde; gamma-Oxalocrotonate; 2-Formylaminobenzaldehyde; Quinolinate; 2-Aminomuconate semialdehyde; 2-Amino-3-carboxymuconate semialdehyde; 5-Hydroxyindoleacetaldehyde; 5-Hydroxyindoleacetate; 3-Hydroxykynurenamine; 4,8-Dihydroxyquinoline; 5-Hydroxykynurenamine; 4,6-Dihydroxyquinoline; Cinnavalininate; 5-(3'-Carboxy-3'-oxopropenyl)-4,6-dihydroxypicolinate; Formyl-N-acetyl-5-methoxykynurenamine; 6-Hydroxymelatonin; 3-Methylindolepyruvate; 4-(2-Amino-3-hydroxyphenyl)-2,4-dioxobutanoate; 5-Hydroxyindolepyruvate; Formyl-5-hydroxykynurenamine; 5-Hydroxy-N-formylkynurenine; 5-Hydroxykynurenine; 4-(2-Amino-5-hydroxyphenyl)-2,4-dioxobutanoate; Formylanthranilate; 5-(2'-Formylethyl)-4,6-dihydroxypicolinate; 5-(2'-Carboxyethyl)-4,6-dihydroxypicolinate; 5-(3'-Carboxy-3'-oxopropyl)-4,6-dihydroxypicolinate; Indoxyl; 5-Methoxytryptamine; 5-Methoxyindoleacetate; 6-Hydroxykynurenate; 8-Methoxykynurenate; 3-Methoxyanthranilate; 5-Hydroxyindoleacetylglycine; 3-Methyldioxyindole; 2-Formaminobenzoylacetate; Glucobrassicin; N-Methylserotonin; N-Methyltryptamine; Skatole; Picolinic acid; Indolylmethylthiohydroximate; Indolylmethyl-desulfoglucosinolate; S-(Indolylmethylthiohydroximoyl)-L-cysteine; N-Hydroxyl-tryptamine; (R)-(Indol-3-yl)lactate; 2-Oxoindole-3-acetate; Didemethylasterriquinone D

Related pathways:
  Glycolysis / Gluconeogenesis; Benzoate degradation; Phenylalanine, tyrosine and tryptophan biosynthesis; Aminobenzoate degradation; Nicotinate and nicotinamide metabolism
